MetaCyc:chorismate biosynthesis from 3-dehydroquinate in an organism or community that the file does not name
Subsystem of Model Exported from COBRA Toolbox (emilpaulitz/PCM), a genome-scale metabolic model of an organism or community that the file does not name. It holds 5 reactions and 4 genes.

1. 3-dehydroquinate hydro-lyase, EC 4.2.1.10
   3-Dehydroquinate ⇌ H2O, water + 3-Dehydroshikimate  (chloroplast)
   Genes: ATSah_0_3G15620
   Rhea 21096, 21097; KEGG R03084; MetaNetX MNXR153359

2. shikimate:NADP+ 3-oxidoreductase, EC 1.1.1.25, 1.1.1.282
   Nicotinamide adenine dinucleotide phosphate - reduced + H+, proton + 3-Dehydroshikimate → Nicotinamide adenine dinucleotide phosphate + Shikimate  (chloroplast)
   Genes: ATSah_0_3G15620
   Rhea 17737, 17738; KEGG R02413; MetaNetX MNXR104378

3. SA kinase, EC 2.7.1.71
   Adenosine 5-triphosphate + Shikimate → Adenosine 5-diphosphate + H+, proton + Shikimate 3-phosphate  (chloroplast)
   Rhea 13121, 13122; KEGG R02412; MetaNetX MNXR104379

4. phosphoenolpyruvate:3-phosphoshikimate 5-O-(1-carboxyvinyl)-transferase, EC 2.5.1.19
   Phosphoenolpyruvate + Shikimate 3-phosphate ⇌ Orthophosphate + 5-Enolpyruvyl-shikimate-3-phosphate  (chloroplast)
   Genes: ATSah_0_1G44640 or ATSah_0_2G45460
   Rhea 21256, 21257; KEGG R03460; MetaNetX MNXR103226

5. 5-O-(1-Carboxyvinyl)-3-phosphoshikimate phosphate-lyase (chorismate-forming), EC 4.2.3.5
   5-Enolpyruvyl-shikimate-3-phosphate → Orthophosphate + Chorismate  (chloroplast)
   Genes: ATSah_0_1G44630
   Rhea 21020, 21021; KEGG R01714; MetaNetX MNXR96709